762983.3 (emmamglass/ProbioticsAndWomensHealth): Thiamine metabolism
Organism: Succinatimonas hippei YIT 12066
8 reactions and 8 genes.
The model file names no subsystems; reactions are grouped by the subsystem or pathway that their identifiers have in BiGG, VMH, KEGG or MetaCyc, so a group may be only a fragment of its pathway.
Gene identifiers with a prefix, such as sagu:CDO87_02855, appear to be sequence matches in KEGG and can belong to other species.

reaction | equation | compartment | EC | gene rule | PMID
Hydroxyethylthiazole Kinase | 4-Methyl-5--2-hydroxyethyl-thiazole + ATP <=> 4-Methyl-5--2-phosphoethyl-thiazole + ADP + H+ | cytosol | 2.7.1.50 | sagu:CDO87_02855 or dys:G7050_04650 | -
Tmp-Ppase | H+ + 4-Methyl-5--2-phosphoethyl-thiazole + 4-Amino-2-methyl-5-diphosphomethylpyrimidine <=> PPi + Thiamine phosphate | cytosol | 2.5.1.3 | ocm:CBP12_10630 | -
Rxnqt-4191.D | Thiamine phosphate + H2O => Thiamin + Phosphate + H+ | cytosol | 3.1.3.-, 3.1.3.100, 3.1.3.2 | psuu:Psuf_007680 or hpar:AL518_00825 | -
Thiamin Diphosphate Phosphohydrolase | TPP + H2O <=> Phosphate + H+ + Thiamine phosphate | cytosol | 3.6.1.15 | psuu:Psuf_007680 | -
ATP:thiamin-phosphate phosphotransferase | ATP + Thiamine phosphate => ADP + TPP | cytosol | 2.7.4.16 | spl:Spea_1167 | -
1-Deoxy-D-Xylulose-5-Phosphate Synthase | Pyruvate + H+ + Glyceraldehyde3-phosphate => CO2 + 1-deoxy-D-xylulose5-phosphate | cytosol | 2.2.1.7 | aeo:O23A_p0165 | -
Hydroxymethylpyrimidine Kinase (Phosphorylating) | Toxopyrimidine + ATP <=> ADP + H+ + 4-Amino-5-phosphomethyl-2-methylpyrimidine | cytosol | 2.7.1.49 | ocm:CBP12_10630 or peo:AS203_08770 | -
Hydroxymethylpyrimidine Phosphokinase | 4-Amino-5-phosphomethyl-2-methylpyrimidine + ATP <=> 4-Amino-2-methyl-5-diphosphomethylpyrimidine + ADP | cytosol | 2.7.4.7 | ocm:CBP12_10630 or peo:AS203_08770 | -

Genes: psuu:Psuf_007680, hpar:AL518_00825, sagu:CDO87_02855, dys:G7050_04650, aeo:O23A_p0165, ocm:CBP12_10630, peo:AS203_08770, spl:Spea_1167